Reactions with no subsystem in an organism or community that the file does not name (part 2 of 3)
Subsystem of Model Exported from COBRA Toolbox (emilpaulitz/PCM), a genome-scale metabolic model of an organism or community that the file does not name. It holds 708 reactions and 561 genes.

134. ATP:adenylylsulfate 3'-phosphotransferase, EC 2.7.1.25
   Adenosine 5-triphosphate + H+, proton + Adenylyl selenate + 0.0326562 prot_O49196 -> Adenosine 5-diphosphate + 3'-Phosphoadenylyl selenate  (chloroplast)
   Genes: At4g39940
   Note: Imported from aragem model, gpr from Uniprot

135. ATP:adenylylsulfate 3'-phosphotransferase, EC 2.7.1.25
   Adenosine 5-triphosphate + H+, proton + Adenylyl selenate + 0.0347886 prot_Q84JF0 -> Adenosine 5-diphosphate + 3'-Phosphoadenylyl selenate  (chloroplast)
   Genes: At5g67520
   Note: Imported from aragem model, gpr from Uniprot

136. NADH:quinone oxidoreductase, EC 1.6.5.2, 1.6.5.9
   NADH + H+, proton + Quinone + 0.447453 prot_standard -> Hydroquinone + NAD+  (chloroplast)
   Note: Evidence and GPR from Uniprot or BRENDA

137. Alternative NAD(P)H-ubiquinone oxidoreductase
   O2, oxygen + 2 Hydroquinone + 2683.47 prot_Q56X52 -> 2 H2O, water + 2 Quinone  (chloroplast)
   Genes: At4g22260

138. L-histidinol:NAD+ oxidoreductase, EC 1.1.1.23
   H2O, water + L-histidinol + 2 NAD+ + 0.399389 prot_Q9C5U8 -> 2 NADH + 2 H+, proton + L-Histidine  (chloroplast)
   Genes: At5g63890
   Note: Imported from aragem model, gpr from Uniprot

139. NADPH:quinone oxidoreductase, EC 1.6.5.10, 1.6.5.2
   NADPH + H+, proton + Quinone + 0.447453 prot_standard -> NADP+ + Hydroquinone  (chloroplast)
   Note: Evidence and GPR from Uniprot or BRENDA

140. ferredoxin:thioredoxin disulfide oxidoreductase, EC 1.8.7.2
   2 H+, proton + 2 Reduced ferredoxin + Thioredoxin disulfide + 0.501648 prot_Q9SJ89 -> 2 Oxidized ferredoxin + Thioredoxin  (chloroplast)
   Genes: At2g04700

141. FADH2:NAD+ oxidoreductase (reversible), EC 1.5.1.36, 1.5.1.37, 1.5.1.45
   NADH + FAD; Flavin adenine dinucleotide + H+, proton + 0.447453 prot_standard -> FADH2 + NAD+  (chloroplast)
   Note: Added for modeling purpose. Some way of activating FAD must be present

142. magnesium-protoporphyrin-IX 13-monomethyl ester,NADPH:oxygen oxidoreductase (hydroxylating), EC 1.14.13.81
   3 NADPH + 3 O2, oxygen + 2 H+, proton + Magnesium protoporphyrin monomethyl ester + 1.47633 prot_Q9M591 -> 5 H2O, water + 3 NADP+ + Divinylprotochlorophyllide  (chloroplast)
   Genes: At3g56940
   Note: Imported from aragem model, gpr from Uniprot

143. guanosine 3'-diphosphate 5'-triphosphate 5'-phosphohydrolase, EC 3.6.1.11, 3.6.1.40
   H2O, water + Guanosine 3'-diphosphate 5'-triphosphate + 0.447453 prot_standard -> Orthophosphate + H+, proton + Guanosine 3',5'-bis(diphosphate)  (chloroplast)
   Note: GPR unknown but connects pppGpp and ppGpp, and for both there is evidence in the chloroplast

144. L-glutamate:ferredoxin oxidoreductase (deaminating), EC 1.4.7.1
   alpha-Ketoglutarate, 2-Oxoglutarate + 2 H+, proton + 2 Reduced ferredoxin + Ammonia + 0.300446 prot_G00468 -> H2O, water + Glutamate + 2 Oxidized ferredoxin  (chloroplast)
   Genes: ATZin9_2G41300

145. rxn03005, EC 2.1.2.2
   H2O, water + 5,10-Methenyltetrahydrofolate + 5-phosphoribosylglycineamide + 0.223403 prot_P52422 -> 2 H+, proton + 5,6,7,8-Tetrahydrofolate + 5-phosphoribosyl-formylglycinamide  (chloroplast)
   Genes: At1g31220
   Note: Imported from aragem model, gpr from Uniprot

146. L-glutamate:ferredoxin oxidoreductase (deaminating), EC 1.4.7.1
   alpha-Ketoglutarate, 2-Oxoglutarate + 2 H+, proton + 2 Reduced ferredoxin + Ammonia + 0.298929 prot_G01529 -> H2O, water + Glutamate + 2 Oxidized ferredoxin  (chloroplast)
   Genes: ATZin9_5G13010

147. cyanoglycoside glucohydrolase, EC 3.2.1.21
   H2O, water + Cyanoglycoside + 0.447453 prot_standard -> Glucose + Cyanohydrin  (chloroplast)
   Note: Imported from aragem model, gpr from Uniprot

148. UDPglucose:(S)-4-hydroxymandelonitrile beta-D-glucosyltransferase, EC 2.4.1.178, 2.4.1.63, 2.4.1.85
   UDP-Glucose + Cyanohydrin + 0.447453 prot_standard -> Uridine diphosphate + H+, proton + Cyanoglycoside  (chloroplast)
   Note: Imported from aragem model, gpr from Uniprot

149. L-glutamate:ferredoxin oxidoreductase (deaminating), EC 1.4.7.1
   alpha-Ketoglutarate, 2-Oxoglutarate + 2 H+, proton + 2 Reduced ferredoxin + Ammonia + 0.409501 prot_G01395 -> H2O, water + Glutamate + 2 Oxidized ferredoxin  (chloroplast)
   Genes: ATZin9_5G51920

150. D-alanine:oxygen oxidoreductase (deaminating), EC 1.4.3.19, 1.4.3.3
   H2O, water + O2, oxygen + D-Alanine + 0.447453 prot_standard -> Pyruvate + Hydrogen peroxide + Ammonia  (chloroplast)
   Note: Evidence and GPR from Uniprot or BRENDA

151. tRNA (N6-dimethylallyladenosine):sulfur-donor,S-adenosyl-L-methionine C2-methylthiotransferase (reversible), EC 2.8.4.3
   NADP+ + L-Methionine + H+, proton + 5'-Deoxyadenosine + 2-Methylthio-N6-dimethylallyladenine in tRNA + Adenosylhomocysteine + 13.1202 prot_G01161 -> NADPH + tRNA containing 6-isopentenyladenosine + Sulfur donor + 2 S-Adenosylmethionine  (chloroplast)
   Genes: ATZin9_4G43730

152. tRNA (N6-dimethylallyladenosine):sulfur-donor,S-adenosyl-L-methionine C2-methylthiotransferase, EC 2.8.4.3
   NADPH + tRNA containing 6-isopentenyladenosine + Sulfur donor + 2 S-Adenosylmethionine + 13.3701 prot_G01161 -> NADP+ + L-Methionine + H+, proton + 5'-Deoxyadenosine + 2-Methylthio-N6-dimethylallyladenine in tRNA + Adenosylhomocysteine  (chloroplast)
   Genes: ATZin9_4G43730

153. (reversible), EC 2.8.4.3
   NADP+ + L-Methionine + 5'-Deoxyadenosine + 2-Thio-N6-dimethylallyladenine in tRNA + 13.1202 prot_G01161 -> NADPH + tRNA containing 6-isopentenyladenosine + Sulfur donor + S-Adenosylmethionine  (chloroplast)
   Genes: ATZin9_4G43730

154. R10646, EC 2.8.4.3
   NADPH + tRNA containing 6-isopentenyladenosine + Sulfur donor + S-Adenosylmethionine + 13.3701 prot_G01161 -> NADP+ + L-Methionine + 5'-Deoxyadenosine + 2-Thio-N6-dimethylallyladenine in tRNA  (chloroplast)
   Genes: ATZin9_4G43730

155. R10647, EC 2.8.4.3
   2-Thio-N6-dimethylallyladenine in tRNA + S-Adenosylmethionine + 130.525 prot_G01161 -> H+, proton + 2-Methylthio-N6-dimethylallyladenine in tRNA + Adenosylhomocysteine  (chloroplast)
   Genes: ATZin9_4G43730

156. (reversible), EC 2.8.4.3
   H+, proton + 2-Methylthio-N6-dimethylallyladenine in tRNA + Adenosylhomocysteine + 140.633 prot_G01161 -> 2-Thio-N6-dimethylallyladenine in tRNA + S-Adenosylmethionine  (chloroplast)
   Genes: ATZin9_4G43730

157. adomet-dependent methyltransferase, EC 2.1.1.-
   Tetrahydropteroyltri-L-glutamate + S-Adenosylmethionine + 0.447453 prot_standard -> H+, proton + 5-Methyltetrahydropteroyltri-L-glutamate + Adenosylhomocysteine  (chloroplast)
   Note: see doi.org/10.1074/jbc.M313250200

158. ATP:HCO3- phosphotransferase, EC 6.3.5.5
   Adenosine 5-triphosphate + 2 H+, proton + Bicarbonate + 3.20635 prot_G00336 -> Adenosine 5-diphosphate + Carboxyphosphate  (chloroplast)
   Genes: ATZin9_1G36540

159. R10949_EXP_1, EC 6.3.5.5
   Carboxyphosphate + Ammonia + 5.90975 prot_G00336 -> Orthophosphate + 3 H+, proton + Carbamate  (chloroplast)
   Genes: ATZin9_1G36540

160. ATP:HCO3- phosphotransferase, EC 6.3.5.5
   Adenosine 5-triphosphate + 2 H+, proton + Bicarbonate + 1.25659 prot_G00877 -> Adenosine 5-diphosphate + Carboxyphosphate  (chloroplast)
   Genes: ATZin9_3G36680

161. R10949_EXP_2, EC 6.3.5.5
   Carboxyphosphate + Ammonia + 2.31607 prot_G00877 -> Orthophosphate + 3 H+, proton + Carbamate  (chloroplast)
   Genes: ATZin9_3G36680

162. R11227, EC 1.14.15.17
   O2, oxygen + 2 H+, proton + 2 Reduced ferredoxin + Pheophorbide a + 1.58349 prot_Q9FYC2 -> H2O, water + 2 Oxidized ferredoxin + Epoxypheophorbide a  (chloroplast)
   Genes: At3g44880
   Note: Imported from aragem model, gpr from Uniprot

163. adomet-dependent methyltransferase (reversible), EC 2.1.1.-
   H+, proton + 5-Methyltetrahydropteroyltri-L-glutamate + Adenosylhomocysteine + 0.447453 prot_standard -> Tetrahydropteroyltri-L-glutamate + S-Adenosylmethionine  (chloroplast)
   Note: see doi.org/10.1074/jbc.M313250200

164. L-cysteine:sulfur-acceptor sulfurtransferase, EC 2.8.1.7
   Cysteine + [Protein]-L-cysteine + 0.779852 prot_G00170 -> L-Alanine + [Protein]-S-sulfanyl-L-cysteine  (chloroplast)
   Genes: ATZin9_1G17330

165. L-cysteine:sulfur-acceptor sulfurtransferase (reversible), EC 2.8.1.7
   L-Alanine + [Protein]-S-sulfanyl-L-cysteine + 0.779852 prot_G00170 -> Cysteine + [Protein]-L-cysteine  (chloroplast)
   Genes: ATZin9_1G17330

166. [enzyme]-S-sulfanylcysteine:sulfur-acceptor sulfurtransferase, EC 2.8.1.7
   [Protein]-L-cysteine + [Enzyme]-S-sulfanylcysteine + 0.779852 prot_G00170 -> [Enzyme]-cysteine + [Protein]-S-sulfanyl-L-cysteine  (chloroplast)
   Genes: ATZin9_1G17330

167. [enzyme]-S-sulfanylcysteine:sulfur-acceptor sulfurtransferase (reversible), EC 2.8.1.7
   [Enzyme]-cysteine + [Protein]-S-sulfanyl-L-cysteine + 0.779852 prot_G00170 -> [Protein]-L-cysteine + [Enzyme]-S-sulfanylcysteine  (chloroplast)
   Genes: ATZin9_1G17330

168. R12689, EC 2.8.1.2
   Mercaptopyruvate + [Protein]-L-cysteine + 0.447453 prot_standard -> Pyruvate + H+, proton + [Protein]-S-sulfanyl-L-cysteine  (chloroplast)
   Note: Evidence and GPR from Uniprot or BRENDA

169. 2-acetolactate methylmutase, EC 5.4.99.3
   2-Acetolactate + 0.447453 prot_standard -> 3-Hydroxy-3-methyl-2-oxobutanoic acid  (chloroplast)
   Note: Evidence and GPR from Uniprot or BRENDA

170. usage_prot_G00117
   prot_pool -> prot_G00117  (chloroplast)
   Genes: ATZin9_1G17210

171. usage_prot_G00121
   prot_pool -> prot_G00121  (chloroplast)
   Genes: ATZin9_1G65890

172. usage_prot_G00128
   prot_pool -> prot_G00128  (chloroplast)
   Genes: ATZin9_1G19610

173. usage_prot_G00129
   prot_pool -> prot_G00129  (chloroplast)
   Genes: ATZin9_1G18250

174. usage_prot_G00134
   prot_pool -> prot_G00134  (chloroplast)
   Genes: ATZin9_1G37800

175. usage_prot_G00139
   prot_pool -> prot_G00139  (chloroplast)
   Genes: ATZin9_1G24730

176. usage_prot_G00145
   prot_pool -> prot_G00145  (chloroplast)
   Genes: ATZin9_1G59800

177. usage_prot_G00151
   prot_pool -> prot_G00151  (chloroplast)
   Genes: ATZin9_1G36120

178. usage_prot_G00157
   prot_pool -> prot_G00157  (chloroplast)
   Genes: ATZin9_1G56390

179. usage_prot_G00161
   prot_pool -> prot_G00161  (chloroplast)
   Genes: ATZin9_1G71100

180. usage_prot_G00163
   prot_pool -> prot_G00163  (chloroplast)
   Genes: ATZin9_1G72140

181. usage_prot_G00165
   prot_pool -> prot_G00165  (chloroplast)
   Genes: ATZin9_1G27180

182. usage_prot_G00170
   prot_pool -> prot_G00170  (chloroplast)
   Genes: ATZin9_1G17330

183. usage_prot_G00175
   prot_pool -> prot_G00175  (chloroplast)
   Genes: ATZin9_1G47310

184. usage_prot_G00178
   prot_pool -> prot_G00178  (chloroplast)
   Genes: ATZin9_1G59980

185. usage_prot_G00179
   prot_pool -> prot_G00179  (chloroplast)
   Genes: ATZin9_1G12020

186. usage_prot_G00181
   prot_pool -> prot_G00181  (chloroplast)
   Genes: ATZin9_1G27040

187. usage_prot_G00189
   prot_pool -> prot_G00189  (chloroplast)
   Genes: ATZin9_1G38710

188. usage_prot_G00191
   prot_pool -> prot_G00191  (chloroplast)
   Genes: ATZin9_1G29890

189. usage_prot_G00193
   prot_pool -> prot_G00193  (chloroplast)
   Genes: ATZin9_1G42020

190. usage_prot_G00198
   prot_pool -> prot_G00198  (chloroplast)
   Genes: ATZin9_1G32460

191. usage_prot_G00199
   prot_pool -> prot_G00199  (chloroplast)
   Genes: ATZin9_1G41650

192. usage_prot_G00205
   prot_pool -> prot_G00205  (chloroplast)
   Genes: ATZin9_1G38410

193. usage_prot_G00206
   prot_pool -> prot_G00206  (chloroplast)
   Genes: ATZin9_1G17360

194. usage_prot_G00207
   prot_pool -> prot_G00207  (chloroplast)
   Genes: ATZin9_1G50640

195. usage_prot_G00208
   prot_pool -> prot_G00208  (chloroplast)
   Genes: ATZin9_1G67130

196. usage_prot_G00215
   prot_pool -> prot_G00215  (chloroplast)
   Genes: ATZin9_1G30470

197. usage_prot_G00220
   prot_pool -> prot_G00220  (chloroplast)
   Genes: ATZin9_1G56420

198. usage_prot_G00222
   prot_pool -> prot_G00222  (chloroplast)
   Genes: ATZin9_1G36760

199. usage_prot_G00227
   prot_pool -> prot_G00227  (chloroplast)
   Genes: ATZin9_1G32380

200. usage_prot_G00232
   prot_pool -> prot_G00232  (chloroplast)
   Genes: ATZin9_1G66700

201. usage_prot_G00233
   prot_pool -> prot_G00233  (chloroplast)
   Genes: ATZin9_1G32960

202. usage_prot_G00235
   prot_pool -> prot_G00235  (chloroplast)
   Genes: ATZin9_1G37890

203. usage_prot_G00238
   prot_pool -> prot_G00238  (chloroplast)
   Genes: ATZin9_1G64740

204. usage_prot_G00239
   prot_pool -> prot_G00239  (chloroplast)
   Genes: ATZin9_1G42340

205. usage_prot_G00242
   prot_pool -> prot_G00242  (chloroplast)
   Genes: ATZin9_1G41110

206. usage_prot_G00244
   prot_pool -> prot_G00244  (chloroplast)
   Genes: ATZin9_1G24460

207. usage_prot_G00247
   prot_pool -> prot_G00247  (chloroplast)
   Genes: ATZin9_1G50440

208. usage_prot_G00248
   prot_pool -> prot_G00248  (chloroplast)
   Genes: ATZin9_1G59370

209. usage_prot_G00252
   prot_pool -> prot_G00252  (chloroplast)
   Genes: ATZin9_1G44440

210. usage_prot_G00254
   prot_pool -> prot_G00254  (chloroplast)
   Genes: ATZin9_1G26370

211. usage_prot_G00257
   prot_pool -> prot_G00257  (chloroplast)
   Genes: ATZin9_1G50370

212. usage_prot_G00268
   prot_pool -> prot_G00268  (chloroplast)
   Genes: ATZin9_1G18730

213. usage_prot_G00272
   prot_pool -> prot_G00272  (chloroplast)
   Genes: ATZin9_1G69670

214. usage_prot_G00286
   prot_pool -> prot_G00286  (chloroplast)
   Genes: ATZin9_1G27270

215. usage_prot_G00290
   prot_pool -> prot_G00290  (chloroplast)
   Genes: ATZin9_1G51940

216. usage_prot_G00300
   prot_pool -> prot_G00300  (chloroplast)
   Genes: ATZin9_1G14470

217. usage_prot_G00304
   prot_pool -> prot_G00304  (chloroplast)
   Genes: ATZin9_1G71960

218. usage_prot_G00309
   prot_pool -> prot_G00309  (chloroplast)
   Genes: ATZin9_1G70640

219. usage_prot_G00311
   prot_pool -> prot_G00311  (chloroplast)
   Genes: ATZin9_1G21780

220. usage_prot_G00316
   prot_pool -> prot_G00316  (chloroplast)
   Genes: ATZin9_1G17350

221. usage_prot_G00323
   prot_pool -> prot_G00323  (chloroplast)
   Genes: ATZin9_1G61900

222. usage_prot_G00324
   prot_pool -> prot_G00324  (chloroplast)
   Genes: ATZin9_1G54680

223. usage_prot_G00336
   prot_pool -> prot_G00336  (chloroplast)
   Genes: ATZin9_1G36540

224. usage_prot_G00338
   prot_pool -> prot_G00338  (chloroplast)
   Genes: ATZin9_1G15510

225. usage_prot_G00348
   prot_pool -> prot_G00348  (chloroplast)
   Genes: ATZin9_1G30680

226. usage_prot_G00357
   prot_pool -> prot_G00357  (chloroplast)
   Genes: ATZin9_1G40270

227. usage_prot_G00366
   prot_pool -> prot_G00366  (chloroplast)
   Genes: ATZin9_1G55100

228. usage_prot_G00394
   prot_pool -> prot_G00394  (chloroplast)
   Genes: ATZin9_1G28430

229. usage_prot_G00396
   prot_pool -> prot_G00396  (chloroplast)
   Genes: ATZin9_1G17080

230. usage_prot_G00399
   prot_pool -> prot_G00399  (chloroplast)
   Genes: ATZin9_1G63880

231. usage_prot_G00415
   prot_pool -> prot_G00415  (chloroplast)
   Genes: ATZin9_2G44610

232. usage_prot_G00419
   prot_pool -> prot_G00419  (chloroplast)
   Genes: ATZin9_2G23370

233. ATP:Sedoheptulose 7-phosphate 1-phosphotransferase, EC 2.7.1.11
   Adenosine 5-triphosphate + Sedoheptulose 7-phosphate + 0.0380875 prot_G00419 -> Adenosine 5-diphosphate + H+, proton + Sedoheptulose 1,7-bisphosphate  (chloroplast)
   Genes: ATZin9_2G23370

234. usage_prot_G00425
   prot_pool -> prot_G00425  (chloroplast)
   Genes: ATZin9_2G35600

235. usage_prot_G00435
   prot_pool -> prot_G00435  (chloroplast)
   Genes: ATZin9_2G45220

236. usage_prot_G00439
   prot_pool -> prot_G00439  (chloroplast)
   Genes: ATZin9_2G23750

237. usage_prot_G00441
   prot_pool -> prot_G00441  (chloroplast)
   Genes: ATZin9_2G39330

238. usage_prot_G00446
   prot_pool -> prot_G00446  (chloroplast)
   Genes: ATZin9_2G28340

239. usage_prot_G00449
   prot_pool -> prot_G00449  (chloroplast)
   Genes: ATZin9_2G18930

240. usage_prot_G00453
   prot_pool -> prot_G00453  (chloroplast)
   Genes: ATZin9_2G15290

241. usage_prot_G00455
   prot_pool -> prot_G00455  (chloroplast)
   Genes: ATZin9_2G40570

242. usage_prot_G00468
   prot_pool -> prot_G00468  (chloroplast)
   Genes: ATZin9_2G41300

243. usage_prot_G00470
   prot_pool -> prot_G00470  (chloroplast)
   Genes: ATZin9_2G12660

244. usage_prot_G00471
   prot_pool -> prot_G00471  (chloroplast)
   Genes: ATZin9_2G34840

245. usage_prot_G00474
   prot_pool -> prot_G00474  (chloroplast)
   Genes: ATZin9_2G38140

246. usage_prot_G00476
   prot_pool -> prot_G00476  (chloroplast)
   Genes: ATZin9_2G37790

247. usage_prot_G00477
   prot_pool -> prot_G00477  (chloroplast)
   Genes: ATZin9_2G30570

248. usage_prot_G00485
   prot_pool -> prot_G00485  (chloroplast)
   Genes: ATZin9_2G23190

249. usage_prot_G00488
   prot_pool -> prot_G00488  (chloroplast)
   Genes: ATZin9_2G44120

250. usage_prot_G00489
   prot_pool -> prot_G00489  (chloroplast)
   Genes: ATZin9_2G21770

251. usage_prot_G00491
   prot_pool -> prot_G00491  (chloroplast)
   Genes: ATZin9_2G21340

252. usage_prot_G00498
   prot_pool -> prot_G00498  (chloroplast)
   Genes: ATZin9_2G18590

253. usage_prot_G00505
   prot_pool -> prot_G00505  (chloroplast)
   Genes: ATZin9_2G11410

254. usage_prot_G00509
   prot_pool -> prot_G00509  (chloroplast)
   Genes: ATZin9_2G28670

255. usage_prot_G00512
   prot_pool -> prot_G00512  (chloroplast)
   Genes: ATZin9_2G43210

256. usage_prot_G00513
   prot_pool -> prot_G00513  (chloroplast)
   Genes: ATZin9_2G41730

257. usage_prot_G00524
   prot_pool -> prot_G00524  (chloroplast)
   Genes: ATZin9_2G22430

258. usage_prot_G00537
   prot_pool -> prot_G00537  (chloroplast)
   Genes: ATZin9_2G35270

259. usage_prot_G00544
   prot_pool -> prot_G00544  (chloroplast)
   Genes: ATZin9_2G23170

260. usage_prot_G00552
   prot_pool -> prot_G00552  (chloroplast)
   Genes: ATZin9_2G31280

261. usage_prot_G00556
   prot_pool -> prot_G00556  (chloroplast)
   Genes: ATZin9_2G32580

262. usage_prot_G00557
   prot_pool -> prot_G00557  (chloroplast)
   Genes: ATZin9_2G30920

263. usage_prot_G00559
   prot_pool -> prot_G00559  (chloroplast)
   Genes: ATZin9_2G27440

264. usage_prot_G00570
   prot_pool -> prot_G00570  (chloroplast)
   Genes: ATZin9_2G45490

265. usage_prot_G00577
   prot_pool -> prot_G00577  (chloroplast)
   Genes: ATZin9_2G30110

266. usage_prot_G00579
   prot_pool -> prot_G00579  (chloroplast)
   Genes: ATZin9_2G27070

267. usage_prot_G00581
   prot_pool -> prot_G00581  (chloroplast)
   Genes: ATZin9_2G43820

268. usage_prot_G00583
   prot_pool -> prot_G00583  (chloroplast)
   Genes: ATZin9_2G39520

269. usage_prot_G00584
   prot_pool -> prot_G00584  (chloroplast)
   Genes: ATZin9_2G45370

270. usage_prot_G00586
   prot_pool -> prot_G00586  (chloroplast)
   Genes: ATZin9_2G22250

271. usage_prot_G00595
   prot_pool -> prot_G00595  (chloroplast)
   Genes: ATZin9_2G17970

272. usage_prot_G00597
   prot_pool -> prot_G00597  (chloroplast)
   Genes: ATZin9_2G46810

273. usage_prot_G00599
   prot_pool -> prot_G00599  (chloroplast)
   Genes: ATZin9_2G22660

274. usage_prot_G00601
   prot_pool -> prot_G00601  (chloroplast)
   Genes: ATZin9_2G21060

275. usage_prot_G00605
   prot_pool -> prot_G00605  (chloroplast)
   Genes: ATZin9_2G14970

276. usage_prot_G00606
   prot_pool -> prot_G00606  (chloroplast)
   Genes: ATZin9_2G29380

277. usage_prot_G00608
   prot_pool -> prot_G00608  (chloroplast)
   Genes: ATZin9_2G14210

278. usage_prot_G00614
   prot_pool -> prot_G00614  (chloroplast)
   Genes: ATZin9_2G42140

279. usage_prot_G00618
   prot_pool -> prot_G00618  (chloroplast)
   Genes: ATZin9_2G45360

280. usage_prot_G00620
   prot_pool -> prot_G00620  (chloroplast)
   Genes: ATZin9_2G43780

281. usage_prot_G00631
   prot_pool -> prot_G00631  (chloroplast)
   Genes: ATZin9_2G39150

282. usage_prot_G00646
   prot_pool -> prot_G00646  (chloroplast)
   Genes: ATZin9_2G17390

283. usage_prot_G00657
   prot_pool -> prot_G00657  (chloroplast)
   Genes: ATZin9_3G11720

284. usage_prot_G00662
   prot_pool -> prot_G00662  (chloroplast)
   Genes: ATZin9_3G10600

285. usage_prot_G00665
   prot_pool -> prot_G00665  (chloroplast)
   Genes: ATZin9_3G34730

286. usage_prot_G00668
   prot_pool -> prot_G00668  (chloroplast)
   Genes: ATZin9_3G41110

287. usage_prot_G00669
   prot_pool -> prot_G00669  (chloroplast)
   Genes: ATZin9_3G52730

288. usage_prot_G00670
   prot_pool -> prot_G00670  (chloroplast)
   Genes: ATZin9_3G33040

289. usage_prot_G00673
   prot_pool -> prot_G00673  (chloroplast)
   Genes: ATZin9_3G23520

290. usage_prot_G00675
   prot_pool -> prot_G00675  (chloroplast)
   Genes: ATZin9_3G48910

291. usage_prot_G00678
   prot_pool -> prot_G00678  (chloroplast)
   Genes: ATZin9_3G51050

292. usage_prot_G00684
   prot_pool -> prot_G00684  (chloroplast)
   Genes: ATZin9_3G34650

293. usage_prot_G00691
   prot_pool -> prot_G00691  (chloroplast)
   Genes: ATZin9_3G53880

294. usage_prot_G00695
   prot_pool -> prot_G00695  (chloroplast)
   Genes: ATZin9_3G49350

295. usage_prot_G00699
   prot_pool -> prot_G00699  (chloroplast)
   Genes: ATZin9_3G24010

296. usage_prot_G00700
   prot_pool -> prot_G00700  (chloroplast)
   Genes: ATZin9_3G30760

297. usage_prot_G00709
   prot_pool -> prot_G00709  (chloroplast)
   Genes: ATZin9_3G25450

298. usage_prot_G00719
   prot_pool -> prot_G00719  (chloroplast)
   Genes: ATZin9_3G46220

299. usage_prot_G00722
   prot_pool -> prot_G00722  (chloroplast)
   Genes: ATZin9_3G23590

300. usage_prot_G00723
   prot_pool -> prot_G00723  (chloroplast)
   Genes: ATZin9_3G32050

301. usage_prot_G00750
   prot_pool -> prot_G00750  (chloroplast)
   Genes: ATZin9_3G37990

302. usage_prot_G00752
   prot_pool -> prot_G00752  (chloroplast)
   Genes: ATZin9_3G52680

303. usage_prot_G00753
   prot_pool -> prot_G00753  (chloroplast)
   Genes: ATZin9_3G54860

304. usage_prot_G00755
   prot_pool -> prot_G00755  (chloroplast)
   Genes: ATZin9_3G45160

305. usage_prot_G00756
   prot_pool -> prot_G00756  (chloroplast)
   Genes: ATZin9_3G11730

306. usage_prot_G00757
   prot_pool -> prot_G00757  (chloroplast)
   Genes: ATZin9_3G18890

307. usage_prot_G00759
   prot_pool -> prot_G00759  (chloroplast)
   Genes: ATZin9_3G48440

308. usage_prot_G00761
   prot_pool -> prot_G00761  (chloroplast)
   Genes: ATZin9_3G11120

309. usage_prot_G00764
   prot_pool -> prot_G00764  (chloroplast)
   Genes: ATZin9_3G11880

310. usage_prot_G00766
   prot_pool -> prot_G00766  (chloroplast)
   Genes: ATZin9_3G23620

311. usage_prot_G00768
   prot_pool -> prot_G00768  (chloroplast)
   Genes: ATZin9_3G51250

312. usage_prot_G00775
   prot_pool -> prot_G00775  (chloroplast)
   Genes: ATZin9_3G47150

313. usage_prot_G00778
   prot_pool -> prot_G00778  (chloroplast)
   Genes: ATZin9_3G21600

314. usage_prot_G00779
   prot_pool -> prot_G00779  (chloroplast)
   Genes: ATZin9_3G10220

315. usage_prot_G00785
   prot_pool -> prot_G00785  (chloroplast)
   Genes: ATZin9_3G43100

316. usage_prot_G00788
   prot_pool -> prot_G00788  (chloroplast)
   Genes: ATZin9_3G31610

317. usage_prot_G00791
   prot_pool -> prot_G00791  (chloroplast)
   Genes: ATZin9_3G49900

318. usage_prot_G00799
   prot_pool -> prot_G00799  (chloroplast)
   Genes: ATZin9_3G55680

319. usage_prot_G00810
   prot_pool -> prot_G00810  (chloroplast)
   Genes: ATZin9_3G20040

320. usage_prot_G00822
   prot_pool -> prot_G00822  (chloroplast)
   Genes: ATZin9_3G29570

321. usage_prot_G00823
   prot_pool -> prot_G00823  (chloroplast)
   Genes: ATZin9_3G16950

322. usage_prot_G00836
   prot_pool -> prot_G00836  (chloroplast)
   Genes: ATZin9_3G33060

323. usage_prot_G00840
   prot_pool -> prot_G00840  (chloroplast)
   Genes: ATZin9_3G32120

324. usage_prot_G00842
   prot_pool -> prot_G00842  (chloroplast)
   Genes: ATZin9_3G25330

325. usage_prot_G00847
   prot_pool -> prot_G00847  (chloroplast)
   Genes: ATZin9_3G34100

326. usage_prot_G00852
   prot_pool -> prot_G00852  (chloroplast)
   Genes: ATZin9_3G34660

327. usage_prot_G00853
   prot_pool -> prot_G00853  (chloroplast)
   Genes: ATZin9_3G13920

328. usage_prot_G00855
   prot_pool -> prot_G00855  (chloroplast)
   Genes: ATZin9_3G15610

329. usage_prot_G00862
   prot_pool -> prot_G00862  (chloroplast)
   Genes: ATZin9_3G10150

330. usage_prot_G00868
   prot_pool -> prot_G00868  (chloroplast)
   Genes: ATZin9_3G44250

331. usage_prot_G00877
   prot_pool -> prot_G00877  (chloroplast)
   Genes: ATZin9_3G36680

332. usage_prot_G00878
   prot_pool -> prot_G00878  (chloroplast)
   Genes: ATZin9_3G10540

333. usage_prot_G00888
   prot_pool -> prot_G00888  (chloroplast)
   Genes: ATZin9_3G52080

334. usage_prot_G00895
   prot_pool -> prot_G00895  (chloroplast)
   Genes: ATZin9_3G55560

335. usage_prot_G00907
   prot_pool -> prot_G00907  (chloroplast)
   Genes: ATZin9_3G44090

336. usage_prot_G00908
   prot_pool -> prot_G00908  (chloroplast)
   Genes: ATZin9_3G49920

337. usage_prot_G00915
   prot_pool -> prot_G00915  (chloroplast)
   Genes: ATZin9_3G23470

338. usage_prot_G00916
   prot_pool -> prot_G00916  (chloroplast)
   Genes: ATZin9_3G52400

339. usage_prot_G00921
   prot_pool -> prot_G00921  (chloroplast)
   Genes: ATZin9_3G35740

340. usage_prot_G00925
   prot_pool -> prot_G00925  (chloroplast)
   Genes: ATZin9_3G30360

341. usage_prot_G00928
   prot_pool -> prot_G00928  (chloroplast)
   Genes: ATZin9_3G53670

342. usage_prot_G00932
   prot_pool -> prot_G00932  (chloroplast)
   Genes: ATZin9_3G50280

343. usage_prot_G00934
   prot_pool -> prot_G00934  (chloroplast)
   Genes: ATZin9_3G35540

344. usage_prot_G00937
   prot_pool -> prot_G00937  (chloroplast)
   Genes: ATZin9_3G34670

345. usage_prot_G00938
   prot_pool -> prot_G00938  (chloroplast)
   Genes: ATZin9_3G25050

346. usage_prot_G00943
   prot_pool -> prot_G00943  (chloroplast)
   Genes: ATZin9_3G28720

347. usage_prot_G00950
   prot_pool -> prot_G00950  (chloroplast)
   Genes: ATZin9_3G30300

348. usage_prot_G00960
   prot_pool -> prot_G00960  (chloroplast)
   Genes: ATZin9_4G15400

349. usage_prot_G00967
   prot_pool -> prot_G00967  (chloroplast)
   Genes: ATZin9_4G14790

350. usage_prot_G00971
   prot_pool -> prot_G00971  (chloroplast)
   Genes: ATZin9_4G28470

351. usage_prot_G00981
   prot_pool -> prot_G00981  (chloroplast)
   Genes: ATZin9_4G46240

352. usage_prot_G00983
   prot_pool -> prot_G00983  (chloroplast)
   Genes: ATZin9_4G16760

353. usage_prot_G00986
   prot_pool -> prot_G00986  (chloroplast)
   Genes: ATZin9_4G41750

354. usage_prot_G00995
   prot_pool -> prot_G00995  (chloroplast)
   Genes: ATZin9_4G12500

355. usage_prot_G01001
   prot_pool -> prot_G01001  (chloroplast)
   Genes: ATZin9_4G34910

356. usage_prot_G01003
   prot_pool -> prot_G01003  (chloroplast)
   Genes: ATZin9_4G45220

357. usage_prot_G01006
   prot_pool -> prot_G01006  (chloroplast)
   Genes: ATZin9_4G14180

358. usage_prot_G01019
   prot_pool -> prot_G01019  (chloroplast)
   Genes: ATZin9_4G39400

359. usage_prot_G01021
   prot_pool -> prot_G01021  (chloroplast)
   Genes: ATZin9_4G19320

360. usage_prot_G01027
   prot_pool -> prot_G01027  (chloroplast)
   Genes: ATZin9_4G38430

361. usage_prot_G01028
   prot_pool -> prot_G01028  (chloroplast)
   Genes: ATZin9_4G34450

362. usage_prot_G01029
   prot_pool -> prot_G01029  (chloroplast)
   Genes: ATZin9_4G41580

363. usage_prot_G01031
   prot_pool -> prot_G01031  (chloroplast)
   Genes: ATZin9_4G22650

364. usage_prot_G01032
   prot_pool -> prot_G01032  (chloroplast)
   Genes: ATZin9_4G21050

365. usage_prot_G01038
   prot_pool -> prot_G01038  (chloroplast)
   Genes: ATZin9_4G20440

366. usage_prot_G01040
   prot_pool -> prot_G01040  (chloroplast)
   Genes: ATZin9_4G29540

367. usage_prot_G01050
   prot_pool -> prot_G01050  (chloroplast)
   Genes: ATZin9_4G32030

368. usage_prot_G01056
   prot_pool -> prot_G01056  (chloroplast)
   Genes: ATZin9_4G13660

369. usage_prot_G01057
   prot_pool -> prot_G01057  (chloroplast)
   Genes: ATZin9_4G44120

370. usage_prot_G01061
   prot_pool -> prot_G01061  (chloroplast)
   Genes: ATZin9_4G41060

371. usage_prot_G01068
   prot_pool -> prot_G01068  (chloroplast)
   Genes: ATZin9_4G11300

372. usage_prot_G01069
   prot_pool -> prot_G01069  (chloroplast)
   Genes: ATZin9_4G22360

373. usage_prot_G01074
   prot_pool -> prot_G01074  (chloroplast)
   Genes: ATZin9_4G42160

374. usage_prot_G01078
   prot_pool -> prot_G01078  (chloroplast)
   Genes: ATZin9_4G29820

375. usage_prot_G01083
   prot_pool -> prot_G01083  (chloroplast)
   Genes: ATZin9_4G32250

376. usage_prot_G01085
   prot_pool -> prot_G01085  (chloroplast)
   Genes: ATZin9_4G45740

377. usage_prot_G01092
   prot_pool -> prot_G01092  (chloroplast)
   Genes: ATZin9_4G42990

378. usage_prot_G01099
   prot_pool -> prot_G01099  (chloroplast)
   Genes: ATZin9_4G47290

379. usage_prot_G01111
   prot_pool -> prot_G01111  (chloroplast)
   Genes: ATZin9_4G34320

380. usage_prot_G01112
   prot_pool -> prot_G01112  (chloroplast)
   Genes: ATZin9_4G26400

381. usage_prot_G01120
   prot_pool -> prot_G01120  (chloroplast)
   Genes: ATZin9_4G36360

382. usage_prot_G01123
   prot_pool -> prot_G01123  (chloroplast)
   Genes: ATZin9_4G21840

383. usage_prot_G01125
   prot_pool -> prot_G01125  (chloroplast)
   Genes: ATZin9_4G40880

384. usage_prot_G01128
   prot_pool -> prot_G01128  (chloroplast)
   Genes: ATZin9_4G30490

385. usage_prot_G01129
   prot_pool -> prot_G01129  (chloroplast)
   Genes: ATZin9_4G34570

386. usage_prot_G01130
   prot_pool -> prot_G01130  (chloroplast)
   Genes: ATZin9_4G40430

387. usage_prot_G01132
   prot_pool -> prot_G01132  (chloroplast)
   Genes: ATZin9_4G32480

388. usage_prot_G01135
   prot_pool -> prot_G01135  (chloroplast)
   Genes: ATZin9_4G39920

389. usage_prot_G01147
   prot_pool -> prot_G01147  (chloroplast)
   Genes: ATZin9_4G37330

390. usage_prot_G01149
   prot_pool -> prot_G01149  (chloroplast)
   Genes: ATZin9_4G46140

391. usage_prot_G01160
   prot_pool -> prot_G01160  (chloroplast)
   Genes: ATZin9_4G28790